AGORA2 Ruminococcaceae nov ERR1022409: Reactions with no subsystem
Organism: Ruminococcaceae nov ERR1022409
9 reactions and 17 genes.

1. ATP synthase (four protons for one ATP), EC 3.6.3.14
   ADP [cytosol] + 4 H+ [extracellular space] + phosphate [cytosol] -> ATP [cytosol] + H2O [cytosol] + 3 H+ [cytosol]
   Genes: unknown genes and ERR1022409.contigs.RAST.CDS.693 and unknown gene
   MetaNetX MNXR81785

2. cytochrome oxidase bd (ubiquinol-8: 2 protons), EC 1.10.3.14
   2 H+ [cytosol] + 0.5 O2 [cytosol] + Ubiquinol-8 [cytosol] -> H2O [cytosol] + 2 H+ [extracellular space] + Ubiquinone-8 [cytosol]
   Genes: unknown genes and (ERR1022409.contigs.RAST.CDS.1683 or ERR1022409.contigs.RAST.CDS.1628 or ERR1022409.contigs.RAST.CDS.33 or ERR1022409.contigs.RAST.CDS.1661) and (ERR1022409.contigs.RAST.CDS.1627 or ERR1022409.contigs.RAST.CDS.1743 or ERR1022409.contigs.RAST.CDS.1660 or ERR1022409.contigs.RAST.CDS.1682 or ERR1022409.contigs.RAST.CDS.32 or ERR1022409.contigs.RAST.CDS.1558) and unknown gene
   MetaNetX MNXR55178

3. hydrogenase (ubiquinone-8: 2 protons), EC 1.12.99.6
   Hydrogen [cytosol] + 2 H+ [cytosol] + Ubiquinone-8 [cytosol] -> 2 H+ [extracellular space] + Ubiquinol-8 [cytosol]
   Genes: ERR1022409.contigs.RAST.CDS.2603 and unknown genes
   MetaNetX MNXR69266

4. NADH dehydrogenase (menaquinone-8 & 0 protons), EC 1.6.5.3
   H+ + Menaquinone 8 + NADH -> Menaquinol 8 + NAD+  (cytosol)
   Genes: ERR1022409.contigs.RAST.CDS.1949
   MetaNetX MNXR83428

5. NADH dehydrogenase (ubiquinone-8 ), EC 1.6.5.3
   H+ + NADH + Ubiquinone-8 -> NAD+ + Ubiquinol-8  (cytosol)
   Genes: ERR1022409.contigs.RAST.CDS.1949
   MetaNetX MNXR83430

6. NADH dehydrogenase (ubiquinone-8 & 3.5 protons), EC 1.6.5.3
   4.5 H+ [cytosol] + NADH [cytosol] + Ubiquinone-8 [cytosol] -> 3.5 H+ [extracellular space] + NAD+ [cytosol] + Ubiquinol-8 [cytosol]
   Genes: unknown genes and ERR1022409.contigs.RAST.CDS.2606 and unknown genes and (ERR1022409.contigs.RAST.CDS.2605 or ERR1022409.contigs.RAST.CDS.2604) and unknown genes
   MetaNetX MNXR83431

7. NADH dehydrogenase (demethylmenaquinone-8 & 0 protons), EC 1.6.5.3
   2-Demethylmenaquinone 8 + H+ + NADH -> 2-Demethylmenaquinol 8 + NAD+  (cytosol)
   Genes: ERR1022409.contigs.RAST.CDS.1949
   MetaNetX MNXR26765

8. Nitrate reductase (Ubiquinol-8), EC 1.7.99.4
   2 H+ [cytosol] + Nitrate [cytosol] + Ubiquinol-8 [cytosol] -> H2O [cytosol] + 2 H+ [extracellular space] + Nitrite [cytosol] + Ubiquinone-8 [cytosol]
   Genes: ERR1022409.contigs.RAST.CDS.2793 and unknown genes
   MetaNetX MNXR55771

9. bio1
   0.0030965 10-Formyltetrahydrofolate + 0.0030965 2-Demethylmenaquinone 8 + 0.0030965 5-Methyltetrahydrofolate + 0.0030965 acyl carrier protein + 0.025011 Peptidoglycan polymer (n subunits) + 0.0030965 Adenosylcobalamin + 0.42793 L-alanine + 0.0030965 S-Adenosyl-L-methionine + 0.2467 L-arginine + 0.20083 L-asparagine + 0.20083 L-aspartate + 40.1102 ATP + 0.0030965 calcium(2+) + 0.0030965 Chloride + 0.010648 cardiolipin (tetraoctadecanoyl, n-C18:0) + 0.010648 cardiolipin (14-methyl-hexadecanoyl, anteiso-C17) + 0.010648 cardiolipin (15-methyl-hexadecanoyl, iso-C17) + 0.0030965 CoA + 0.0030965 Co2+ + 0.084104 CTP + 0.0030965 Cu2+ + 0.076147 L-cysteine + 0.013975 dATP + 0.018064 dCTP + 0.018064 dGTP + DNA replication + 0.013975 dTTP + 0.0030965 FAD + 0.0030965 Fe2+ + 0.0030965 Fe3+ + 0.21909 L-glutamine + 0.21909 L-glutamate + 0.50987 Glycine + 0.001806 glycerol teichoic acid (n=45), linked, unsubstituted + 0.001806 glycerol teichoic acid (n=45), linked, D-ala substituted + 0.001806 glycerol teichoic acid (n=45), linked, glucose substituted + 0.0030965 Reduced glutathione + 0.13541 GTP + 35.5403 H2O + 0.079264 L-histidine + 0.2418 L-isoleucine + 0.0030965 potassium + 0.37539 L-leucine + 0.28544 L-lysine + 0.1278 L-methionine + 0.0030965 magnesium + 0.0030965 Mn2+ + 0.0030965 Menaquinone 8 + 0.0030965 NAD+ + 0.0030965 NADP+ + 0.010648 phosphatidylethanolamine (dioctadecanoyl, n-C18:0) + 0.010648 Phosphatidylethanolamine (14-methyl-hexadecanoyl, anteiso-C17) + 0.010648 Phosphatidylethanolamine (15-methyl-hexadecanoyl, iso-C17) + 0.010648 Phosphatidylglycerol (dioctadecanoyl, n-C18:0) + 0.010648 Phosphatidylglycerol (14-methyl-hexadecanoyl, anteiso-C17) + 0.010648 Phosphatidylglycerol (15-methyl-hexadecanoyl, iso-C17) + 0.15452 L-phenylalanine + 0.0030965 Protoheme + 0.18435 L-proline + Protein biosynthesis + 0.0030965 Putrescine + 0.0030965 Pyridoxal 5-phosphate + 0.0030965 Ubiquinone-8 + 0.0030965 Riboflavin + RNA transcription + 0.17946 L-serine + 0.0030965 Siroheme + 0.0030965 sulfate + 0.0030965 Spermidine + 0.001885 minor teichoic acid (acetylgalactosamine glucose phosphate, n=30) + 0.0030965 5,6,7,8-Tetrahydrofolate + 0.0030965 Thiamine diphosphate + 0.21107 L-threonine + 0.047202 L-tryptophan + 0.12068 L-tyrosine + 0.025011 Undecaprenyl diphosphate + 0.090832 UTP + 0.35223 L-valine + 0.0030965 Zinc -> 0.025011 Peptidoglycan polymer (n-1 subunits) + 40 ADP + 0.0030965 apoprotein + Produced biomass + 0.0030965 Cobinamide + 0.0030965 5,6-Dimethylbenzimidazole + 40 H+ + 39.9969 phosphate + 0.4846 Diphosphate  (cytosol)

Genes: ERR1022409.contigs.RAST.CDS.693, ERR1022409.contigs.RAST.CDS.1683, ERR1022409.contigs.RAST.CDS.1628, ERR1022409.contigs.RAST.CDS.33, ERR1022409.contigs.RAST.CDS.1661, ERR1022409.contigs.RAST.CDS.1627, ERR1022409.contigs.RAST.CDS.1743, ERR1022409.contigs.RAST.CDS.1660, ERR1022409.contigs.RAST.CDS.1682, ERR1022409.contigs.RAST.CDS.32, ERR1022409.contigs.RAST.CDS.1558, ERR1022409.contigs.RAST.CDS.2603, ERR1022409.contigs.RAST.CDS.1949, ERR1022409.contigs.RAST.CDS.2606, ERR1022409.contigs.RAST.CDS.2605, ERR1022409.contigs.RAST.CDS.2604, ERR1022409.contigs.RAST.CDS.2793